Tyrosine metabolism in Bacillus thuringiensis serovar pakistani str T13001
Subsystem of AGORA2 Bacillus thuringiensis serovar pakistani str T13001, a genome-scale metabolic model of Bacillus thuringiensis serovar pakistani str T13001, version 2.01. It holds 4 reactions and 13 genes.

1. prephenate dehydrogenase (PPND), EC 1.3.1.12
   NAD+ + Prephenate -> 3-(4-hydroxyphenyl)pyruvate + CO2 + NADH  (cytosol)
   Genes: 527027.3.6184_15.peg

2. 4-Hydroxyphenylpyruvate:Oxygen Oxidoreductase (34HPPOR), EC 1.13.11.27
   3-(4-hydroxyphenyl)pyruvate + O2 -> CO2 + homogentisate  (cytosol)
   Genes: BTHUR0005_RS01230

3. Tyrosine Transaminase (TYRTA), EC 2.6.1.1, 2.6.1.5, 2.6.1.57, 2.6.1.9
   2-Oxoglutarate + L-tyrosine <-> 3-(4-hydroxyphenyl)pyruvate + L-glutamate  (cytosol)
   Genes: 527027.3.181_21.peg or 527027.3.2253_21.peg or 527027.3.4774_17_20.peg or 527027.3.4774_17_20.peg or 527027.3.4801_16_21.peg or 527027.3.4801_16_21.peg or 527027.3.5342_21.peg or 527027.3.5880_21.peg or 527027.3.5907_21.peg or 527027.3.5966_21.peg or 527027.3.6103_21.peg or 527027.3.6183_17_20.peg or 527027.3.6183_17_20.peg

4. PrephenateNADP+ oxidoreductase(decarboxylating) (PPND2), EC 1.3.1.13
   NADP+ + Prephenate -> 3-(4-hydroxyphenyl)pyruvate + CO2 + NADPH  (cytosol)
   Genes: BTHUR0005_RS13455